# Acarbose and validamycin biosynthesis - Clostridium sp. MF28
KEGG pathway clom00525
Organism: Clostridium sp. MF28 (Prokaryotes > Bacteria > Clostridia > Clostridium)
Genes are placed on KEGG's reference pathway by orthology. The organism may not use every step.
Only part of this genome's gene assignments is listed here.
Class: Metabolism > Biosynthesis of other secondary metabolites

Reactions
* D-Glucose 1-phosphate => dTDP-glucose. dTTP + D-Glucose 1-phosphate <=> Diphosphate + dTDP-glucose (R02328, EC 2.7.7.24). Catalysed by glucose-1-phosphate thymidylyltransferase: AXY43_20220.
